Lactobacillus plantarum strain CIF17A5 (Tjmoutinho/Lactobacillus): One carbon pool by folate
Organism: Lactiplantibacillus plantarum
11 reactions and 7 genes.
The model file names no subsystems; reactions are grouped by the subsystem or pathway that their identifiers have in BiGG, VMH, KEGG or MetaCyc, so a group may be only a fragment of its pathway.

1. 5-methyltetrahydrofolate:NADP+ oxidoreductase (rxn00910_c), EC 1.5.1.20
   NADP + 5-Methyltetrahydrofolate <-> NADPH + H+ + 5-10-Methylenetetrahydrofolate  (cytosol)
   Genes: 1590_._343_._peg_._1312

2. 5,10-methylenetetrahydrofolate:NADP+ oxidoreductase (rxn00907_c), EC 1.5.1.5
   NADP + 5-10-Methylenetetrahydrofolate <-> NADPH + 5-10-Methenyltetrahydrofolate  (cytosol)
   Genes: 1590_._343_._peg_._1493 and 1590_._343_._peg_._1493

3. 5,10-Methenyltetrahydrofolate 5-hydrolase(decyclizing) (rxn01211_c), EC 3.5.4.9
   H2O + 5-10-Methenyltetrahydrofolate <-> H+ + 10-Formyltetrahydrofolate  (cytosol)
   Genes: 1590_._343_._peg_._347 or (1590_._343_._peg_._1493 and 1590_._343_._peg_._1493)

4. Formate:tetrahydrofolate ligase (ADP-forming) (rxn00690_c), EC 6.3.4.3
   ATP + Formate + Tetrahydrofolate <-> ADP + Phosphate + 10-Formyltetrahydrofolate  (cytosol)
   Genes: 1590_._343_._peg_._347

5. rxn03005 (rxn03005_c), EC 2.1.2.2
   2 H+ + Tetrahydrofolate + N-Formyl-GAR <-> H2O + 5-10-Methenyltetrahydrofolate + GAR  (cytosol)
   Genes: 1590_._343_._peg_._1192

6. S-Aminomethyldihydrolipoylprotein:(6S)-tetrahydrofolate aminomethyltransferase (ammonia-forming) (rxn01652_c), EC 2.1.2.10
   H2O + 5-10-Methenyltetrahydrofolate <-> H+ + 5-Formyltetrahydrofolate  (cytosol)
   Genes: 1590_._343_._peg_._1192

7. 5-Formyltetrahydrofolate:L-glutamate N-formiminotransferase (rxn02283_c), EC 2.1.2.5
   L-Glutamate + 5-Formyltetrahydrofolate <-> H+ + Tetrahydrofolate + N-Formyl-L-glutamate  (cytosol)
   Genes: 1590_._343_._peg_._1509

8. 5,6,7,8-Tetrahydrofolate:NADP+ oxidoreductase (rxn00686_c), EC 1.5.1.3
   NADP + Tetrahydrofolate <-> NADPH + H+ + Dihydrofolate  (cytosol)
   Genes: 1590_._343_._peg_._421

9. Dihydrofolate:NADP+ oxidoreductase (rxn01602_c), EC 1.5.1.3
   NADP + Dihydrofolate <-> NADPH + H+ + Folate  (cytosol)
   Genes: 1590_._343_._peg_._421

10. 5-Formyltetrahydrofolate cyclo-ligase (ADP-forming) (rxn01653_c), EC 6.3.3.2
   ATP + 5-Formyltetrahydrofolate -> ADP + Phosphate + 5-10-Methenyltetrahydrofolate  (cytosol)
   Genes: 1590_._343_._peg_._1464

11. 5-methyltetrahydrofolate:NAD+ oxidoreductase (rxn04954_c), EC 1.5.1.20
   NAD + 5-Methyltetrahydrofolate <-> NADH + H+ + 5-10-Methylenetetrahydrofolate  (cytosol)
   Genes: 1590_._343_._peg_._1312